Glycine, serine, alanine, and threonine metabolism in Pseudomonas putida BIRD 1
Subsystem of AGORA2 Pseudomonas putida BIRD 1, a genome-scale metabolic model of Pseudomonas putida BIRD 1, version 2.01. It holds 23 reactions and 43 genes.
Reactions are grouped by the subsystem they have in other AGORA2 strains.

reaction | equation | compartment | EC | gene rule | PMID
aspartate kinase, irreversible | L-aspartate + ATP -> 4-Phospho-L-aspartate + ADP | cytoplasm | - | 931281.3.1445.peg | -
aspartate-semialdehyde dehydrogenase | L-Aspartate 4-semialdehyde + NADP+ + phosphate <-> 4-Phospho-L-aspartate + H+ + NADPH | cytoplasm | 1.2.1.11 | 931281.3.1199_2.peg or 931281.3.3713_2.peg or 931281.3.3714_2.peg | -
Choline sulfate sulfohydrolase | Choline sulfate + H2O -> Choline + H+ + sulfate | cytoplasm | 3.1.6.6 | PPUBIRD1_RS00515 | -
choline dehydrogenase | Choline + NAD+ -> betaine aldehyde + H+ + NADH | cytoplasm | 1.1.1.-, 1.1.1.1 | PPUBIRD1_RS24515 or PPUBIRD1_RS10710 | -
betaine-aldehyde dehydrogenase | betaine aldehyde + H2O + NAD+ -> glycine betaine + 2 H+ + NADH | cytoplasm | 1.2.1.8 | PPUBIRD1_RS24510 | -
betaine-aldehyde dehydrogenase | betaine aldehyde + H2O + NADP+ -> glycine betaine + 2 H+ + NADPH | cytoplasm | 1.2.1.8 | PPUBIRD1_RS24510 | -
glycerate dehydrogenase | H+ + 3-hydroxypyruvate + NADH <-> D-glycerate + NAD+ | cytoplasm | 1.1.1.29 | PPUBIRD1_RS21705 or PPUBIRD1_RS19815 | -
Glycerate dehydrogenase (NADP) | H+ + 3-hydroxypyruvate + NADPH <-> D-glycerate + NADP+ | cytoplasm | 1.1.1.79, 1.1.1.81 | PPUBIRD1_RS19815 or PPUBIRD1_RS21705 | -
homoserine dehydrogenase (NADH) | L-homoserine + NAD+ <-> L-Aspartate 4-semialdehyde + H+ + NADH | cytoplasm | 1.1.1.3 | 931281.3.4124.peg or 931281.3.710.peg | -
homoserine dehydrogenase (NADPH) | L-homoserine + NADP+ <-> L-Aspartate 4-semialdehyde + H+ + NADPH | cytoplasm | 1.1.1.3 | 931281.3.4124.peg or 931281.3.710.peg | -
homoserine kinase | ATP + L-homoserine -> ADP + H+ + O-phosphonato-L-homoserine(2-) | cytoplasm | 2.7.1.39 | 931281.3.152_6.peg | -
Threonine Synthase | H2O + O-phosphonato-L-homoserine(2-) -> phosphate + L-threonine | cytoplasm | 4.2.3.1 | 931281.3.4123.peg or 931281.3.707.peg | -
Threonine Aldolase | L-threonine <-> Acetaldehyde + Glycine | cytoplasm | 4.1.2.5 | 931281.3.357.peg | -
glycine-cleavage complex | Glycine + H+ + Lipoylprotein -> S-Aminomethyldihydrolipoylprotein + CO2 | cytoplasm | 1.4.4.2 | PPUBIRD1_RS25160 or PPUBIRD1_RS05270 | -
glycine cleavage complex | S-Aminomethyldihydrolipoylprotein + 5,6,7,8-Tetrahydrofolate -> Dihydrolipolprotein + 5,10-Methylenetetrahydrofolate + Ammonium | cytoplasm | 2.1.2.10 | (PPUBIRD1_RS05275 or PPUBIRD1_RS25165) and (PPUBIRD1_RS05260 or PPUBIRD1_RS25170) | -
glycine-cleavage complex | Dihydrolipolprotein + NAD+ -> H+ + Lipoylprotein + NADH | cytoplasm | 1.8.1.4 | PPUBIRD1_RS00170 or ((PPUBIRD1_RS05270 or PPUBIRD1_RS25160) and (PPUBIRD1_RS05275 or PPUBIRD1_RS25165)) or (unknown gene and (PPUBIRD1_RS05275 or PPUBIRD1_RS25165) and unknown gene) | -
Glycine Hydroxymethyltransferase, Reversible | L-serine + 5,6,7,8-Tetrahydrofolate <-> Glycine + H2O + 5,10-Methylenetetrahydrofolate | cytoplasm | 2.1.2.1 | 931281.3.359.peg or 931281.3.714.peg | -
L-Threonine Deaminase | L-threonine -> 2-Oxobutanoate + Ammonium | cytoplasm | 4.3.1.19 | 931281.3.2353_3.peg or 931281.3.2561_2.peg or 931281.3.2826_1.peg or 931281.3.4986_3.peg | -
3-Phospho-D-glycerateNAD+ 2-oxidoreductase | 3-Phospho-D-glycerate + NAD+ <-> 3-phosphonatooxypyruvate(3-) + H+ + NADH | cytoplasm | 1.1.1.95 | 931281.3.1317.peg or 931281.3.1552.peg or 931281.3.3178.peg or 931281.3.4992.peg or 931281.3.815.peg | -
Phosphoserine Transaminase | 3-phosphonatooxypyruvate(3-) + L-glutamate -> 2-Oxoglutarate + O-Phospho-L-serine | cytoplasm | 2.6.1.52 | 931281.3.3881_2.peg | -
Phosphoserine Phosphatase (L-Serine) | H2O + O-Phospho-L-serine -> phosphate + L-serine | cytoplasm | 3.1.3.3 | 931281.3.3932_4.peg or 931281.3.4738_4.peg or 931281.3.4966_4.peg or 931281.3.4984_4.peg | -
sarcosine oxidase | H2O + O2 + Sarcosine -> formaldehyde + Glycine + Hydrogen peroxide | cytoplasm | 1.5.3.1 | PPUBIRD1_RS01780 and (PPUBIRD1_RS04485 or PPUBIRD1_RS01770) | -
d_Serine deaminase | D-serine -> Ammonium + Pyruvate | cytoplasm | 4.3.1.18 | PPUBIRD1_RS15175 | -

Genes: 931281.3.1199_2.peg, 931281.3.3713_2.peg, 931281.3.3714_2.peg, 931281.3.1445.peg, PPUBIRD1_RS24510, PPUBIRD1_RS24515, PPUBIRD1_RS10710, PPUBIRD1_RS00515, PPUBIRD1_RS25160, PPUBIRD1_RS05270, PPUBIRD1_RS05275, PPUBIRD1_RS25165, PPUBIRD1_RS05260, PPUBIRD1_RS25170, PPUBIRD1_RS00170, 931281.3.359.peg, 931281.3.714.peg, PPUBIRD1_RS21705, PPUBIRD1_RS19815, 931281.3.4124.peg, 931281.3.710.peg, 931281.3.152_6.peg, 931281.3.1317.peg, 931281.3.1552.peg, 931281.3.3178.peg, 931281.3.4992.peg, 931281.3.815.peg, 931281.3.3881_2.peg, 931281.3.3932_4.peg, 931281.3.4738_4.peg, 931281.3.4966_4.peg, 931281.3.4984_4.peg, PPUBIRD1_RS01780, PPUBIRD1_RS04485, PPUBIRD1_RS01770, PPUBIRD1_RS15175, 931281.3.357.peg, 931281.3.2353_3.peg, 931281.3.2561_2.peg, 931281.3.2826_1.peg, 931281.3.4986_3.peg, 931281.3.4123.peg, 931281.3.707.peg